B_producta (DriesClose/Validation-PaRMMoSaHN): dTMP de novo biosynthesis (mitochondrial)
Organism: an organism or community that the file does not name
10 reactions and 4 genes.

1. 5,10-Methylenetetrahydrofolate:dUMP C-methyltransferase (rxn01520_c0), EC 2.1.1.45
   5-10-Methylenetetrahydrofolate + dUMP => Dihydrofolate + dTMP  (cytosol)
   Genes: OCPOBL_25655
   KEGG R02101; MetaNetX MNXR104889

2. TMDSf (rxn11007_c0), EC 2.1.1.45
   5-10-Methylenetetrahydrofolate + dUMP + FMNH2 <=> H+ + FMN + Tetrahydrofolate + dTMP  (cytosol)
   Genes: OCPOBL_25655

3. 5,6,7,8-Tetrahydrofolate:NAD+ oxidoreductase (rxn00684_c0), EC 1.5.1.3, 1.5.1.4
   NAD + Tetrahydrofolate <=> H+ + NADH + Dihydrofolate  (cytosol)
   Genes: OCPOBL_25660
   KEGG R00936; MetaNetX MNXR97402

4. 5,6,7,8-Tetrahydrofolate:NADP+ oxidoreductase (rxn00686_c0), EC 1.5.1.3, 1.5.1.4
   NADP + Tetrahydrofolate <=> H+ + NADPH + Dihydrofolate  (cytosol)
   Genes: OCPOBL_25660
   KEGG R00939; MetaNetX MNXR97401

5. Dihydrofolate:NAD+ oxidoreductase (rxn01601_c0), EC 1.5.1.3, 1.5.1.4
   NAD + Dihydrofolate <=> H+ + NADH + Folate  (cytosol)
   Genes: OCPOBL_25660
   KEGG R02235; MetaNetX MNXR97399

6. Dihydrofolate:NADP+ oxidoreductase (rxn01602_c0), EC 1.5.1.3, 1.5.1.4
   H+ + NADPH + Folate => NADP + Dihydrofolate  (cytosol)
   Genes: OCPOBL_25660
   KEGG R02236; MetaNetX MNXR97400

7. 5,6,7,8-tetrahydrofolate:NADP+ oxidoreductase (rxn12649_c0), EC 1.5.1.3, 1.5.1.4
   2 H+ + 2 NADPH + Folate => 2 NADP + Tetrahydrofolate  (cytosol)
   Genes: OCPOBL_25660
   KEGG R00940; MetaNetX MNXR104810

8. 5,10-Methylenetetrahydrofolate:glycine hydroxymethyltransferase (rxn00692_c0), EC 2.1.2.1
   H2O + Glycine + 5-10-Methylenetetrahydrofolate <=> L-Serine + Tetrahydrofolate  (cytosol)
   Genes: OCPOBL_23760 or OCPOBL_26930
   KEGG R00945; MetaNetX MNXR100142

9. 5,10-methylenetetrahydromethanopterin:glycine hydroxymethyltransferase (rxn15964_c0), EC 2.1.2.1
   L-Serine + H4MPT => H2O + Glycine + 5,10-Methylenetetrahydromethanopterin  (cytosol)
   Genes: OCPOBL_23760 or OCPOBL_26930 Closed in the default model.

10. 5,6,7,8-Tetrahydrofolate:NAD+ oxidoreductase (rxn14120_c0), EC 1.5.1.3, 1.5.1.4
   2 H+ + 2 NADH + Folate => 2 NAD + Tetrahydrofolate  (cytosol)
   Genes: OCPOBL_25660
   KEGG R00937; MetaNetX MNXR104809

Genes: OCPOBL_25660, OCPOBL_23760, OCPOBL_26930, OCPOBL_25655